One subsystem of SRR22360819_bin.13 (ParkinsonLab/Chicken_microbiome), a genome-scale metabolic model of an organism or community that the file does not name: 9 reactions and 2 genes.

1. Octanoyl-[acyl-carrier protein]:malonyl-[acyl-carrier-protein] C-acyltransferase (decarboxylating), EC 2.3.1.179, 2.3.1.41
   H+ + Octanoyl-ACP + Malonyl-acyl-carrierprotein- => CO2 + 3-oxodecanoyl-acp + ACP  (cytosol)
   Genes: k141_21677_2006_1065 or k141_9201_3283_2060

2. acetyl-CoA:[acyl-carrier-protein] S-acetyltransferase, EC 2.3.1.180
   Acetyl-CoA + ACP <=> CoA + Acetyl-ACP  (cytosol)
   Genes: k141_21677_2006_1065

3. Acyl-[acyl-carrier-protein]:malonyl-[acyl-carrier-protein] C-acyltransferase (decarboxylating), EC 2.3.1.179, 2.3.1.41
   H+ + Malonyl-acyl-carrierprotein- + Acetyl-ACP => CO2 + Acetoacetyl-ACP + ACP  (cytosol)
   Genes: k141_21677_2006_1065 or k141_9201_3283_2060

4. Tetradecanoyl-[acyl-carrier protein]:malonyl-[acyl-carrier-protein] C-acyltransferase (decarboxylating), EC 2.3.1.179, 2.3.1.41
   H+ + Myristoyl-ACP + Malonyl-acyl-carrierprotein- => CO2 + 3-oxohexadecanoyl-acp + ACP  (cytosol)
   Genes: k141_21677_2006_1065 or k141_9201_3283_2060

5. dodecanoyl-[acyl-carrier-protein]:malonyl-[acyl-carrier-protein] C-acyltransferase (decarboxylating), EC 2.3.1.179, 2.3.1.41
   H+ + Dodecanoyl-ACP + Malonyl-acyl-carrierprotein- => CO2 + 3-oxotetradecanoyl-acp + ACP  (cytosol)
   Genes: k141_21677_2006_1065 or k141_9201_3283_2060

6. butyryl-[acyl-carrier protein]:malonyl-[acyl-carrier-protein] C-acyltransferase (decarboxylating), EC 2.3.1.179, 2.3.1.41
   H+ + Butyryl-ACP + Malonyl-acyl-carrierprotein- => CO2 + 3-Oxohexanoyl-[acp] + ACP  (cytosol)
   Genes: k141_21677_2006_1065 or k141_9201_3283_2060

7. Decanoyl-[acyl-carrier protein]:malonyl-[acyl-carrier-protein] C-acyltransferase (decarboxylating), EC 2.3.1.179, 2.3.1.41
   H+ + Decanoyl-ACP + Malonyl-acyl-carrierprotein- => CO2 + 3-oxododecanoyl-acp + ACP  (cytosol)
   Genes: k141_21677_2006_1065 or k141_9201_3283_2060

8. hexanoyl-[acyl-carrier protein]:malonyl-[acyl-carrier-protein] C-acyltransferase (decarboxylating), EC 2.3.1.179, 2.3.1.41
   H+ + Hexanoyl-ACP + Malonyl-acyl-carrierprotein- => CO2 + 3-oxooctanoyl-acp + ACP  (cytosol)
   Genes: k141_21677_2006_1065 or k141_9201_3283_2060

9. beta-ketoacyl-ACP synthase (2), EC 2.3.1.180
   H+ + Acetyl-CoA + Malonyl-acyl-carrierprotein- => CO2 + CoA + Acetoacetyl-ACP  (cytosol)
   Genes: k141_21677_2006_1065

Subsystem: fatty acid biosynthesis initiation I